ModelinRefCondition_pre3a (SystemsBioinformatics/cbmpy): tRNA charging
Organism: an organism or community that the file does not name
19 reactions.
The model file names no subsystems; reactions are grouped by the subsystem or pathway that their identifiers have in BiGG, VMH, KEGG or MetaCyc, so a group may be only a fragment of its pathway.

1. Seryl-tRNA synthetase (SERTRS), EC 6.1.1.11
   ATP + L-Serine + tRNA(Ser) => Diphosphate + AMP + L-Seryl-tRNA(Ser)  (cytosol)

2. Threonyl-tRNA synthetase (THRTRS), EC 6.1.1.3
   ATP + L-Threonine + tRNA(Thr) => Diphosphate + AMP + L-Threonyl-tRNA(Thr)  (cytosol)

3. Prolyl-tRNA synthetase (PROTRS), EC 6.1.1.15
   ATP + L-Proline + tRNA(Pro) => Diphosphate + AMP + L-Prolyl-tRNA(Pro)  (cytosol)

4. Tryptophanyl-tRNA synthetase (TRPTRS), EC 6.1.1.2
   ATP + L-Tryptophan + tRNA(Trp) => Diphosphate + AMP + L-Tryptophanyl-tRNA(Trp)  (cytosol)

5. Aspartyl-tRNA synthetase (ASPTRS), EC 6.1.1.12, 6.1.1.23
   ATP + L-Aspartate + tRNA(Asp) => Diphosphate + AMP + L-Aspartyl-tRNA(Asp)  (cytosol)

6. Alanyl-tRNA synthetase (ALATRS), EC 6.1.1.7
   ATP + L-Alanine + tRNA(Ala) => Diphosphate + AMP + L-Alanyl-tRNA(Ala)  (cytosol)

7. Asparaginyl-tRNA synthetase (ASNTRS), EC 6.1.1.22
   ATP + L-Asparagine + tRNA(Asn) => Diphosphate + AMP + L-Asparaginyl-tRNA(Asn)  (cytosol)

8. Arginyl-tRNA synthetase (ARGTRS), EC 6.1.1.19
   ATP + L-Arginine + tRNA(Arg) => Diphosphate + AMP + L-Arginyl-tRNA(Arg)  (cytosol)

9. Lysyl-tRNA synthetase (LYSTRS), EC 6.1.1.6
   ATP + L-Lysine + tRNA(Lys) => Diphosphate + AMP + L-Lysine-tRNA (Lys)  (cytosol)

10. Isoleucyl-tRNA synthetase (ILETRS), EC 6.1.1.5
   ATP + L-Isoleucine + tRNA(Ile) => Diphosphate + AMP + L-Isoleucyl-tRNA(Ile)  (cytosol)

11. Leucyl-tRNA synthetase (LEUTRS), EC 6.1.1.4
   ATP + L-Leucine + tRNA(Leu) => Diphosphate + AMP + L-Leucyl-tRNA(Leu)  (cytosol)

12. Glycyl-tRNA synthetase (GLYTRS), EC 6.1.1.14
   ATP + Glycine + tRNA(Gly) => Diphosphate + AMP + Glycyl-tRNA(Gly)  (cytosol)

13. Histidyl-tRNA synthetase (HISTRS), EC 6.1.1.21
   ATP + L-Histidine + tRNA(His) => Diphosphate + AMP + L-Histidyl-tRNA(His)  (cytosol)

14. Cysteinyl-tRNA synthetase (CYSTRS), EC 6.1.1.15, 6.1.1.16
   ATP + L-Cysteine + tRNA(Cys) => Diphosphate + AMP + L-Cysteinyl-tRNA(Cys)  (cytosol)

15. Methionyl-tRNA synthetase (METTRS), EC 6.1.1.10
   ATP + L-Methionine + tRNA(Met) => Diphosphate + AMP + L-Methionyl-tRNA (Met)  (cytosol)

16. Methionyl-tRNA formyltransferase (FMETTRS), EC 2.1.2.9
   10-Formyltetrahydrofolate + L-Methionyl-tRNA (Met) => H+ + 5,6,7,8-Tetrahydrofolate + N-Formylmethionyl-tRNA  (cytosol)

17. tyrosyl-tRNA synthetase (TYRTRS), EC 6.1.1.1
   ATP + L-Tyrosine + tRNA(Tyr) => Diphosphate + AMP + L-Tyrosyl-tRNA(Tyr)  (cytosol)

18. Valyl-tRNA synthetase (VALTRS), EC 6.1.1.9
   ATP + L-Valine + tRNA(Val) => Diphosphate + AMP + L-Valyl-tRNA(Val)  (cytosol)

19. Phenylalanyl-tRNA synthetase (PHETRS), EC 6.1.1.20
   ATP + L-Phenylalanine + tRNA(Phe) <=> Diphosphate + AMP + L-Phenylalanyl-tRNA(Phe)  (cytosol)